# Cardiolipin Biosynthesis CL(18:4(6Z,9Z,12Z,15Z)/18:0/18:2(9Z,12Z)/18:2(9Z,12Z)) (SMP0660093)

Organism: Rattus norvegicus
Category: Metabolite Pathway / Metabolic
Propagated by homology from SMP0219509

## Description
Cardiolipin (CL) is an important component of the inner mitochondrial membrane where it constitutes about 20% of the total lipid composition. It is essential for the optimal function of numerous enzymes that are involved in mitochondrial energy metabolism (Wikipedia). Cardiolipin biosynthesis occurs mainly in the mitochondria, but there also exists an alternative synthesis route for CDP-diacylglycerol that takes place in the endoplasmic reticulum. This second route may supplement this pathway. All membrane-localized enzymes are coloured dark green in the image. First, dihydroxyacetone phosphate (or glycerone phosphate) from glycolysis is used by the cytosolic enzyme glycerol-3-phosphate dehydrogenase [NAD(+)] to synthesize sn-glycerol 3-phosphate. Second, the mitochondrial outer membrane enzyme glycerol-3-phosphate acyltransferase esterifies an acyl-group to the sn-1 position of sn-glycerol 3-phosphate to form 1-acyl-sn-glycerol 3-phosphate (lysophosphatidic acid or LPA). Third, the enzyme 1-acyl-sn-glycerol-3-phosphate acyltransferase converts LPA into phosphatidic acid (PA or 1,2-diacyl-sn-glycerol 3-phosphate) by esterifying an acyl-group to the sn-2 position of the glycerol backbone. PA is then transferred to the inner mitochondrial membrane to continue cardiolipin synthesis. Fourth, magnesium-dependent phosphatidate cytidylyltransferase catalyzes the conversion of PA into CDP-diacylglycerol. Fifth, CDP-diacylglycerol--glycerol-3-phosphate 3-phosphatidyltransferase synthesizes phosphatidylglycerophosphate (PGP). Sixth, phosphatidylglycerophosphatase and protein-tyrosine phosphatase dephosphorylates PGP to form phosphatidylglycerol (PG). Last, cardiolipin synthase catalyzes the synthesis of cardiolipin by transferring a phosphatidyl group from a second CDP-diacylglycerol to PG. It requires a divalent metal cation cofactor.

## References
PMID 15057822, PMID 22673903, PMID 15489334, PMID 15632090